Fructose and mannose metabolism in an organism or community that the file does not name
Subsystem of model_project_jg_please_work (BioSystemsUM/biomeneco), a genome-scale metabolic model of an organism or community that the file does not name. It holds 11 reactions and 14 genes.

1. ATP + D-Fructose <=> ADP + beta-D-Fructose 6-phosphate, EC 2.7.1.1, 2.7.1.4
   D-Fructose + ATP ⇌ ADP + H+ + beta-D-Fructose 6-phosphate  (inlasmic)
   Genes: WP_010872191.1

2. ATP + beta-D-Fructose 6-phosphate <=> ADP + beta-D-Fructose 2,6-bisphosphate, EC 2.4.2.28
   ATP + beta-D-Fructose 6-phosphate ⇌ beta-D-Fructose 2,6-bisphosphate + ADP + H+  (inlasmic)
   Genes: WP_010873193.1

3. ATP + beta-D-Fructose 6-phosphate <=> ADP + beta-D-Fructose 1,6-bisphosphate, EC 2.7.1.11
   ATP + beta-D-Fructose 6-phosphate ⇌ ADP + H+ + beta-D-Fructose 1,6-bisphosphate  (inlasmic)
   Genes: WP_010873994.1 or WP_010871475.1

4. beta-D-Fructose 1,6-bisphosphate <=> Glycerone phosphate + D-Glyceraldehyde 3-phosphate, EC 4.1.2.13
   beta-D-Fructose 1,6-bisphosphate ⇌ D-Glyceraldehyde 3-phosphate + Glycerone phosphate  (inlasmic)
   Genes: WP_010873024.1 or WP_010873412.1

5. D-Fructose 1-phosphate <=> Glycerone phosphate + D-Glyceraldehyde, EC 4.1.2.13
   D-Fructose 1-phosphate ⇌ D-Glyceraldehyde + Glycerone phosphate  (inlasmic)
   Genes: WP_010873024.1 or WP_010873412.1

6. D-Glyceraldehyde 3-phosphate <=> Glycerone phosphate, EC 5.3.1.1
   D-Glyceraldehyde 3-phosphate ⇌ Glycerone phosphate  (inlasmic)
   Genes: WP_010873374.1

7. D-Mannose 6-phosphate <=> D-Mannose 1-phosphate, EC 5.4.2.8
   D-Mannose 6-phosphate ⇌ D-Mannose 1-phosphate  (inlasmic)
   Genes: WP_010874179.1

8. GDP + D-Mannose 1-phosphate <=> Orthophosphate + GDP-mannose, EC 2.7.7.13
   D-Mannose 1-phosphate + GDP + H+ ⇌ GDP-mannose + Orthophosphate  (inlasmic)
   Genes: WP_014407111.1 or WP_010872999.1

9. GDP-mannose => GDP-4-dehydro-6-deoxy-D-mannose + H2O, EC 4.2.1.47
   GDP-mannose → GDP-4-dehydro-6-deoxy-D-mannose + H2O  (inlasmic)
   Genes: WP_010871213.1 or WP_010871554.1

10. GDP-L-fucose + NADP+ <=> GDP-4-dehydro-6-deoxy-D-mannose + NADPH + H+, EC 1.1.1.271
   NADP+ + GDP-L-fucose ⇌ NADPH + GDP-4-dehydro-6-deoxy-D-mannose + H+  (inlasmic)
   Genes: WP_010871212.1

11. D-Allose 6-phosphate <=> D-Allulose 6-phosphate, EC 5.3.1.6
   D-Allose 6-phosphate ⇌ D-Allulose 6-phosphate  (inlasmic)
   Genes: WP_010873640.1